Fatty acid biosynthesis - Sphingobacterium sp. CZ-2
KEGG pathway sphz00061
Organism: Sphingobacterium sp. CZ-2 (Prokaryotes > Bacteria > Bacteroidota > Sphingobacterium)
The steps and any description are KEGG's general ones. This genome's genes are matched to them by orthology.
Class: Metabolism > Lipid metabolism

[Fatty acid biosynthesis, elongation (module M00083, complete in this genome)]
(1) Acetyl-[acyl-carrier protein] + Malonyl-[acyl-carrier protein] => Acetoacetyl-[acp]. Acetyl-[acyl-carrier protein] + Malonyl-[acyl-carrier protein] <=> Acetoacetyl-[acp] + CO2 + Acyl-carrier protein (R04355, EC 2.3.1.179). Catalysed by 3-oxoacyl-[acyl-carrier-protein] synthase II: fabF (E3D81_02795).
(2) Acetoacetyl-[acp] <=> (3R)-3-Hydroxybutanoyl-[acyl-carrier protein]. (3R)-3-Hydroxybutanoyl-[acyl-carrier protein] + NADP+ <=> Acetoacetyl-[acp] + NADPH + H+ (R04533, EC 1.1.1.100). Catalysed by 3-oxoacyl-[acyl-carrier protein] reductase: E3D81_04715, fabG (E3D81_13245).
(3) (3R)-3-Hydroxybutanoyl-[acyl-carrier protein] <=> But-2-enoyl-[acyl-carrier protein]. (3R)-3-Hydroxybutanoyl-[acyl-carrier protein] <=> But-2-enoyl-[acyl-carrier protein] + H2O (R04428, EC 4.2.1.59). Catalysed by UDP-3-O-[3-hydroxymyristoyl] N-acetylglucosamine deacetylase / 3-hydroxyacyl-[acyl-carrier-protein] dehydratase: E3D81_15015.
(4) But-2-enoyl-[acyl-carrier protein] <=> Butyryl-[acp]. Butyryl-[acp] + NAD+ <=> But-2-enoyl-[acyl-carrier protein] + NADH + H+ (R04429, EC 1.3.1.9). Catalysed by enoyl-[acyl-carrier protein] reductase / trans-2-enoyl-CoA reductase (NAD+): E3D81_04690.
(5) Butyryl-[acp] + Malonyl-[acyl-carrier protein] => 3-Oxohexanoyl-[acp]. Butyryl-[acp] + Malonyl-[acyl-carrier protein] <=> 3-Oxohexanoyl-[acp] + CO2 + Acyl-carrier protein (R04952, EC 2.3.1.179). Catalysed by 3-oxoacyl-[acyl-carrier-protein] synthase II: fabF.
(6) 3-Oxohexanoyl-[acp] <=> (3R)-3-Hydroxyhexanoyl-[acyl-carrier protein]. (3R)-3-Hydroxyhexanoyl-[acyl-carrier protein] + NADP+ <=> 3-Oxohexanoyl-[acp] + NADPH + H+ (R04953, EC 1.1.1.100). Catalysed by 3-oxoacyl-[acyl-carrier protein] reductase: E3D81_04715, fabG.
(7) (3R)-3-Hydroxyhexanoyl-[acyl-carrier protein] <=> trans-Hex-2-enoyl-[acp]. (3R)-3-Hydroxyhexanoyl-[acyl-carrier protein] <=> trans-Hex-2-enoyl-[acp] + H2O (R04954, EC 4.2.1.59). Catalysed by UDP-3-O-[3-hydroxymyristoyl] N-acetylglucosamine deacetylase / 3-hydroxyacyl-[acyl-carrier-protein] dehydratase: E3D81_15015.
(8) trans-Hex-2-enoyl-[acp] <=> Hexanoyl-[acp]. Hexanoyl-[acp] + NAD+ <=> trans-Hex-2-enoyl-[acp] + NADH + H+ (R04955, EC 1.3.1.9). Catalysed by enoyl-[acyl-carrier protein] reductase / trans-2-enoyl-CoA reductase (NAD+): E3D81_04690.
(9) Hexanoyl-[acp] + Malonyl-[acyl-carrier protein] => 3-Oxooctanoyl-[acp]. Hexanoyl-[acp] + Malonyl-[acyl-carrier protein] <=> 3-Oxooctanoyl-[acp] + CO2 + Acyl-carrier protein (R04957, EC 2.3.1.179). Catalysed by 3-oxoacyl-[acyl-carrier-protein] synthase II: fabF.
(10) 3-Oxooctanoyl-[acp] <=> (3R)-3-Hydroxyoctanoyl-[acyl-carrier protein]. (3R)-3-Hydroxyoctanoyl-[acyl-carrier protein] + NADP+ <=> 3-Oxooctanoyl-[acp] + NADPH + H+ (R04536, EC 1.1.1.100). Catalysed by 3-oxoacyl-[acyl-carrier protein] reductase: E3D81_04715, fabG.
(11) (3R)-3-Hydroxyoctanoyl-[acyl-carrier protein] <=> trans-Oct-2-enoyl-[acp]. (3R)-3-Hydroxyoctanoyl-[acyl-carrier protein] <=> trans-Oct-2-enoyl-[acp] + H2O (R04537, EC 4.2.1.59). Catalysed by UDP-3-O-[3-hydroxymyristoyl] N-acetylglucosamine deacetylase / 3-hydroxyacyl-[acyl-carrier-protein] dehydratase: E3D81_15015.
(12) trans-Oct-2-enoyl-[acp] <=> Octanoyl-[acp]. Octanoyl-[acp] + NAD+ <=> trans-Oct-2-enoyl-[acp] + NADH + H+ (R04958, EC 1.3.1.9). Catalysed by enoyl-[acyl-carrier protein] reductase / trans-2-enoyl-CoA reductase (NAD+): E3D81_04690.
(13) Octanoyl-[acp] + Malonyl-[acyl-carrier protein] => 3-Oxodecanoyl-[acp]. Octanoyl-[acp] + Malonyl-[acyl-carrier protein] <=> 3-Oxodecanoyl-[acp] + CO2 + Acyl-carrier protein (R04960, EC 2.3.1.179). Catalysed by 3-oxoacyl-[acyl-carrier-protein] synthase II: fabF.
(14) 3-Oxodecanoyl-[acp] <=> (3R)-3-Hydroxydecanoyl-[acyl-carrier protein]. (3R)-3-Hydroxydecanoyl-[acyl-carrier protein] + NADP+ <=> 3-Oxodecanoyl-[acp] + NADPH (R04534, EC 1.1.1.100). Catalysed by 3-oxoacyl-[acyl-carrier protein] reductase: E3D81_04715, fabG.
(15) (3R)-3-Hydroxydecanoyl-[acyl-carrier protein] <=> trans-Dec-2-enoyl-[acp]. (3R)-3-Hydroxydecanoyl-[acyl-carrier protein] <=> trans-Dec-2-enoyl-[acp] + H2O (R04535, EC 4.2.1.59). Catalysed by UDP-3-O-[3-hydroxymyristoyl] N-acetylglucosamine deacetylase / 3-hydroxyacyl-[acyl-carrier-protein] dehydratase: E3D81_15015.
(16) trans-Dec-2-enoyl-[acp] <=> Decanoyl-[acp]. Decanoyl-[acp] + NAD+ <=> trans-Dec-2-enoyl-[acp] + NADH + H+ (R04961, EC 1.3.1.9). Catalysed by enoyl-[acyl-carrier protein] reductase / trans-2-enoyl-CoA reductase (NAD+): E3D81_04690.
(17) Decanoyl-[acp] + Malonyl-[acyl-carrier protein] => 3-Oxododecanoyl-[acp]. Decanoyl-[acp] + Malonyl-[acyl-carrier protein] <=> 3-Oxododecanoyl-[acp] + CO2 + Acyl-carrier protein (R04963, EC 2.3.1.179). Catalysed by 3-oxoacyl-[acyl-carrier-protein] synthase II: fabF.
(18) 3-Oxododecanoyl-[acp] <=> (3R)-3-Hydroxydodecanoyl-[acyl-carrier protein]. (3R)-3-Hydroxydodecanoyl-[acyl-carrier protein] + NADP+ <=> 3-Oxododecanoyl-[acp] + NADPH + H+ (R04964, EC 1.1.1.100). Catalysed by 3-oxoacyl-[acyl-carrier protein] reductase: E3D81_04715, fabG.
(19) (3R)-3-Hydroxydodecanoyl-[acyl-carrier protein] <=> trans-Dodec-2-enoyl-[acp]. (3R)-3-Hydroxydodecanoyl-[acyl-carrier protein] <=> trans-Dodec-2-enoyl-[acp] + H2O (R04965, EC 4.2.1.59). Catalysed by UDP-3-O-[3-hydroxymyristoyl] N-acetylglucosamine deacetylase / 3-hydroxyacyl-[acyl-carrier-protein] dehydratase: E3D81_15015.
(20) trans-Dodec-2-enoyl-[acp] <=> Dodecanoyl-[acyl-carrier protein]. Dodecanoyl-[acyl-carrier protein] + NAD+ <=> trans-Dodec-2-enoyl-[acp] + NADH + H+ (R04724, EC 1.3.1.9). Catalysed by enoyl-[acyl-carrier protein] reductase / trans-2-enoyl-CoA reductase (NAD+): E3D81_04690.
(21) Dodecanoyl-[acyl-carrier protein] + Malonyl-[acyl-carrier protein] => 3-Oxotetradecanoyl-[acp]. Dodecanoyl-[acyl-carrier protein] + Malonyl-[acyl-carrier protein] <=> 3-Oxotetradecanoyl-[acp] + CO2 + Acyl-carrier protein (R04726, EC 2.3.1.179). Catalysed by 3-oxoacyl-[acyl-carrier-protein] synthase II: fabF.
(22) 3-Oxotetradecanoyl-[acp] <=> (3R)-3-Hydroxytetradecanoyl-[acyl-carrier protein]. (3R)-3-Hydroxytetradecanoyl-[acyl-carrier protein] + NADP+ <=> 3-Oxotetradecanoyl-[acp] + NADPH + H+ (R04566, EC 1.1.1.100). Catalysed by 3-oxoacyl-[acyl-carrier protein] reductase: E3D81_04715, fabG.
(23) (3R)-3-Hydroxytetradecanoyl-[acyl-carrier protein] <=> trans-Tetradec-2-enoyl-[acp]. (3R)-3-Hydroxytetradecanoyl-[acyl-carrier protein] <=> trans-Tetradec-2-enoyl-[acp] + H2O (R04568, EC 4.2.1.59). Catalysed by UDP-3-O-[3-hydroxymyristoyl] N-acetylglucosamine deacetylase / 3-hydroxyacyl-[acyl-carrier-protein] dehydratase: E3D81_15015.
(24) trans-Tetradec-2-enoyl-[acp] <=> Tetradecanoyl-[acp]. Tetradecanoyl-[acp] + NAD+ <=> trans-Tetradec-2-enoyl-[acp] + NADH + H+ (R04966, EC 1.3.1.9). Catalysed by enoyl-[acyl-carrier protein] reductase / trans-2-enoyl-CoA reductase (NAD+): E3D81_04690.
(25) Tetradecanoyl-[acp] + Malonyl-[acyl-carrier protein] => 3-Oxohexadecanoyl-[acp]. Tetradecanoyl-[acp] + Malonyl-[acyl-carrier protein] <=> 3-Oxohexadecanoyl-[acp] + CO2 + Acyl-carrier protein (R04968, EC 2.3.1.179). Catalysed by 3-oxoacyl-[acyl-carrier-protein] synthase II: fabF.
(26) 3-Oxohexadecanoyl-[acp] <=> (3R)-3-Hydroxypalmitoyl-[acyl-carrier protein]. (3R)-3-Hydroxypalmitoyl-[acyl-carrier protein] + NADP+ <=> 3-Oxohexadecanoyl-[acp] + NADPH + H+ (R04543, EC 1.1.1.100). Catalysed by 3-oxoacyl-[acyl-carrier protein] reductase: E3D81_04715, fabG.
(27) (3R)-3-Hydroxypalmitoyl-[acyl-carrier protein] <=> trans-Hexadec-2-enoyl-[acp]. (3R)-3-Hydroxypalmitoyl-[acyl-carrier protein] <=> trans-Hexadec-2-enoyl-[acp] + H2O (R04544, EC 4.2.1.59). Catalysed by UDP-3-O-[3-hydroxymyristoyl] N-acetylglucosamine deacetylase / 3-hydroxyacyl-[acyl-carrier-protein] dehydratase: E3D81_15015.
(28) trans-Hexadec-2-enoyl-[acp] <=> Hexadecanoyl-[acp]. Hexadecanoyl-[acp] + NAD+ <=> trans-Hexadec-2-enoyl-[acp] + NADH + H+ (R04969, EC 1.3.1.9). Catalysed by enoyl-[acyl-carrier protein] reductase / trans-2-enoyl-CoA reductase (NAD+): E3D81_04690.

[Fatty acid biosynthesis, initiation (module M00082, complete in this genome)]
(1) Acetyl-CoA <=> Malonyl-CoA. ATP + Acetyl-CoA + HCO3- <=> ADP + Orthophosphate + Malonyl-CoA (R00742, EC 6.4.1.2). Catalysed by acetyl-CoA carboxylase, biotin carboxylase subunit: accC (E3D81_09145); acetyl-CoA carboxylase carboxyl transferase subunit alpha: E3D81_04200; acetyl-CoA carboxylase carboxyl transferase subunit beta: E3D81_08370; acetyl-CoA carboxylase biotin carboxyl carrier protein: accB (E3D81_09150).
(2) Malonyl-CoA => Malonyl-[acyl-carrier protein]. Malonyl-CoA + Acyl-carrier protein <=> CoA + Malonyl-[acyl-carrier protein] (R01626, EC 2.3.1.39). Catalysed by [acyl-carrier-protein] S-malonyltransferase: fabD (E3D81_16390).
(3) From the substrate of step 1: Acetyl-CoA => Acetyl-[acyl-carrier protein]. Reaction R01624. No gene is listed for this step.
(4) Acetyl-[acyl-carrier protein] + Malonyl-[acyl-carrier protein] => Acetoacetyl-[acp]. Reaction R04355 (fabF), as in step 1 of module M00083.
* Alternative to steps 3-4: Acetyl-CoA + Malonyl-[acyl-carrier protein] => Acetoacetyl-[acp]. Acetyl-CoA + Malonyl-[acyl-carrier protein] <=> Acetoacetyl-[acp] + CoA + CO2 (R10707, EC 2.3.1.180). Catalysed by 3-oxoacyl-[acyl-carrier-protein] synthase III: E3D81_09155, E3D81_09715, E3D81_12700, E3D81_15965.

[Further reactions]
* Hexadecanoic acid => Palmitoyl-CoA. ATP + Hexadecanoic acid + CoA <=> AMP + Palmitoyl-CoA + Diphosphate (R01280, EC 6.2.1.3). Catalysed by long-chain-fatty-acid---CoA ligase: E3D81_11455, E3D81_12280.
* Acyl-[acyl-carrier protein] + Malonyl-[acyl-carrier protein] => 3-Oxoacyl-[acyl-carrier protein]. Acyl-[acyl-carrier protein] + Malonyl-[acyl-carrier protein] <=> 3-Oxoacyl-[acyl-carrier protein] + CO2 + Acyl-carrier protein (R02768, EC 2.3.1.179). Catalysed by 3-oxoacyl-[acyl-carrier-protein] synthase II: fabF.
* 3-Oxoacyl-[acyl-carrier protein] <=> (3R)-3-Hydroxyacyl-[acyl-carrier protein]. (3R)-3-Hydroxyacyl-[acyl-carrier protein] + NADP+ <=> 3-Oxoacyl-[acyl-carrier protein] + NADPH + H+ (R02767, EC 1.1.1.100). Catalysed by 3-oxoacyl-[acyl-carrier protein] reductase: E3D81_04715, fabG.
* (3R)-3-Hydroxyacyl-[acyl-carrier protein] <=> trans-2,3-Dehydroacyl-[acyl-carrier protein]. (3R)-3-Hydroxyacyl-[acyl-carrier protein] <=> trans-2,3-Dehydroacyl-[acyl-carrier protein] + H2O (R10208, EC 4.2.1.59). Catalysed by UDP-3-O-[3-hydroxymyristoyl] N-acetylglucosamine deacetylase / 3-hydroxyacyl-[acyl-carrier-protein] dehydratase: E3D81_15015.
* trans-2,3-Dehydroacyl-[acyl-carrier protein] <=> Acyl-[acyl-carrier protein]. Acyl-[acyl-carrier protein] + NAD+ <=> trans-2,3-Dehydroacyl-[acyl-carrier protein] + NADH + H+ (R01403, EC 1.3.1.9). Catalysed by enoyl-[acyl-carrier protein] reductase / trans-2-enoyl-CoA reductase (NAD+): E3D81_04690.
* Hexadecanoyl-[acp] + Malonyl-[acyl-carrier protein] => 3-Oxostearoyl-[acp]. Hexadecanoyl-[acp] + Malonyl-[acyl-carrier protein] <=> 3-Oxostearoyl-[acp] + Acyl-carrier protein + CO2 (R07762, EC 2.3.1.179). Catalysed by 3-oxoacyl-[acyl-carrier-protein] synthase II: fabF.
* 3-Oxostearoyl-[acp] <=> (3R)-3-Hydroxyoctadecanoyl-[acyl-carrier protein]. 3-Oxostearoyl-[acp] + NADPH + H+ <=> (3R)-3-Hydroxyoctadecanoyl-[acyl-carrier protein] + NADP+ (R07763, EC 1.1.1.100). Catalysed by 3-oxoacyl-[acyl-carrier protein] reductase: E3D81_04715, fabG.
* Octadecanoyl-[acyl-carrier protein] => Oleoyl-[acyl-carrier protein]. Octadecanoyl-[acyl-carrier protein] + 2 Reduced ferredoxin + Oxygen + 2 H+ <=> Oleoyl-[acyl-carrier protein] + 2 Oxidized ferredoxin + 2 H2O (R03370, EC 1.14.19.2). Catalysed by acyl-[acyl-carrier protein] desaturase: E3D81_07150.
* Hexadecanoyl-[acp] => Hexadecenoyl-[acyl-carrier protein]. Hexadecanoyl-[acp] + 2 Reduced ferredoxin + Oxygen + 2 H+ <=> Hexadecenoyl-[acyl-carrier protein] + 2 Oxidized ferredoxin + 2 H2O (R08161, EC 1.14.19.2). Catalysed by acyl-[acyl-carrier protein] desaturase: E3D81_07150.
* Long-chain fatty acid => Long-chain acyl-CoA. ATP + Long-chain fatty acid + CoA <=> AMP + Diphosphate + Long-chain acyl-CoA (R00390, EC 6.2.1.3). Catalysed by long-chain-fatty-acid---CoA ligase: E3D81_11455, E3D81_12280.

[Other genes on the map]
* E3D81_02800: acyl carrier protein [K02078]

[Modules complete in this genome]
* beta-Oxidation, acyl-CoA synthesis (M00086)
* Fatty acid biosynthesis, initiation (M00082)
* Fatty acid biosynthesis, elongation (M00083)
